One subsystem of SRR9219846.asm1 (Gibbons-Lab/2021_microbiome_course_data), a genome-scale metabolic model of an organism or community that the file does not name: 6 reactions and 7 genes.
The model file names no subsystems; reactions are grouped by the subsystem or pathway that their identifiers have in BiGG, VMH, KEGG or MetaCyc, so a group may be only a fragment of its pathway.

1. Deamino-NAD+ nucleotidohydrolase, EC 3.6.1.22, 3.6.1.9
   Deamino-NAD+ + H2O → AMP + 2 H+ + Nicotinate D-ribonucleotide  (cytosol)
   Genes: k141_191_17
   KEGG R03004; MetaNetX MNXR97624

2. 5'-nucleotidase, EC 3.1.3.-, 3.1.3.5
   H2O + Nicotinate D-ribonucleotide → Nicotinate D-ribonucleoside + Phosphate  (cytosol)
   Genes: k141_228_3 or k141_230_46 or k141_47_91
   Rhea 30935, 30936; KEGG R03346; MetaNetX MNXR102027

3. Nicotinate-mononucleotide adenylyltransferase, EC 6.3.5.1
   ATP + Deamino-NAD+ + L-Glutamine + H2O → AMP + L-Glutamate + H+ + Nicotinamide adenine dinucleotide + Diphosphate  (cytosol)
   Genes: k141_133_48
   Rhea 24384, 24385; KEGG R00257; MetaNetX MNXR97678

4. Nicotinamide ribonucleotide phosphohydrolase, EC 3.1.3.-, 3.1.3.5
   H2O + NMN → Phosphate + N Ribosylnicotinamide  (cytosol)
   Genes: k141_228_3 or k141_230_46 or k141_47_91
   Rhea 30815, 30816; KEGG R02323; MetaNetX MNXR101970

5. Purine nucleoside phosphorylase, EC 2.4.2.1
   Phosphate + N Ribosylnicotinamide ⇌ H+ + Nicotinamide + Alpha-D-Ribose 1-phosphate  (cytosol)
   Genes: k141_185_28 or k141_288_4
   KEGG R02294; MetaNetX MNXR103048

6. Nucleotide phosphatase, EC 2.4.2.1
   H+ + Nicotinate + Alpha-D-Ribose 1-phosphate → Nicotinate D-ribonucleoside + Phosphate  (cytosol)
   Genes: k141_288_4
   KEGG R02295; MetaNetX MNXR102011

Subsystem: NAD Metabolism